Pathway: Tyrosine metabolism - Acinetobacter sp. C26M
KEGG pathway accz00350
Organism: Acinetobacter sp. C26M
Derived from the reference map by orthology, which does not show that the pathway is active here.
Only part of this genome's gene assignments is listed here.
Class: Metabolism > Amino acid metabolism

Reactions:
L-Tyrosine <=> 3-(4-Hydroxyphenyl)pyruvate. L-Tyrosine + 2-Oxoglutarate <=> 3-(4-Hydroxyphenyl)pyruvate + L-Glutamate (R00734, EC 2.6.1.9). Catalysed by histidinol-phosphate aminotransferase: hisC (NDN11_03370).
4-Maleylacetoacetate <=> 4-Fumarylacetoacetate (R03181, EC 5.2.1.2). Catalysed by maleylacetoacetate isomerase: maiA (NDN11_10150).
Tyramine => 4-Hydroxyphenylacetaldehyde. Tyramine + H2O + Oxygen <=> 4-Hydroxyphenylacetaldehyde + Ammonia + Hydrogen peroxide (R02382, EC 1.4.3.21). Catalysed by primary-amine oxidase: tynA (NDN11_05300).
Dopamine => 3,4-Dihydroxyphenylacetaldehyde. Dopamine + H2O + Oxygen <=> 3,4-Dihydroxyphenylacetaldehyde + Ammonia + Hydrogen peroxide (R04300, EC 1.4.3.21). Catalysed by primary-amine oxidase: tynA.
